Lactobacillus agilis strain UMNLA3 (Tjmoutinho/Lactobacillus): D-Glutamine and D-glutamate metabolism
Organism: Ligilactobacillus agilis
3 reactions and 3 genes.
The model file names no subsystems; reactions are grouped by the subsystem or pathway that their identifiers have in BiGG, VMH, KEGG or MetaCyc, so a group may be only a fragment of its pathway.

1. glutamate racemase (rxn00193_c), EC 5.1.1.3
   L-Glutamate <-> D-Glutamate  (cytosol)
   Genes: 1601_._12_._peg_._2096 or 1601_._12_._peg_._942

2. UDP-N-acetylmuramoyl-L-alanine:D-glutamate ligase(ADP-forming) (rxn02008_c), EC 6.3.2.9
   ATP + D-Glutamate + UDP-N-acetylmuramoyl-L-alanine -> ADP + Phosphate + H+ + UDP-N-acetylmuramoyl-L-alanyl-D-glutamate  (cytosol)
   Genes: 1601_._12_._peg_._932

3. UDP-N-acetylmuramate:L-alanine ligase (ADP-forming) (rxn02286_c), EC 6.3.2.8
   ATP + L-Alanine + UDP-MurNAc -> ADP + Phosphate + H+ + UDP-N-acetylmuramoyl-L-alanine  (cytosol)

Genes: 1601_._12_._peg_._932, 1601_._12_._peg_._2096, 1601_._12_._peg_._942